Unassigned in Clostridium botulinum CB11 1 1
Subsystem of AGORA2 Clostridium botulinum CB11 1 1, a genome-scale metabolic model of Clostridium botulinum CB11 1 1, version 2.01. It holds 3 reactions and 5 genes.

1. ATP:(R)-Glycerate 3-Phosphotransferase Ec:2.7.1.31 (r0339)
   ATP + D-glycerate => 3-Phospho-D-glycerate + ADP + proton  (cytosol)
   Genes: (WP_017825482.1 or H350_RS0104520 or H350_RS0112765) or H350_RS0104705

2. Isocitrate:NADP+ Oxidoreductase (Decarboxylating) Ec:1.1.1.42 (r0422)
   Isocitrate + Nicotinamide adenine dinucleotide phosphate <=> oxalatosuccinate(3-) + proton + Nicotinamide adenine dinucleotide phosphate - reduced  (cytosol)
   Genes: H350_RS0114335

3. Oxalosuccinate:NADP+ Oxidoreductase (Decarboxylating) Ec:1.1.1.42 (r0082)
   oxalatosuccinate(3-) + proton => 2-Oxoglutarate + Carbon dioxide  (cytosol)
   Genes: H350_RS0114335

Genes: H350_RS0114335, WP_017825482.1, H350_RS0104520, H350_RS0112765, H350_RS0104705